Monobactam biosynthesis - Corynebacterium pseudotuberculosis 31
KEGG pathway cop00261
Organism: Corynebacterium pseudotuberculosis 31 (Prokaryotes > Bacteria > Actinomycetota > Corynebacterium)
Genes are placed on KEGG's reference pathway by orthology. The organism may not use every step.
Class: Metabolism > Biosynthesis of other secondary metabolites

Reactions
L-Aspartate => 4-Phospho-L-aspartate. ATP + L-Aspartate <=> ADP + 4-Phospho-L-aspartate (R00480, EC 2.7.2.4). Catalysed by aspartate kinase: CP31_01180.
Pyruvate + L-Aspartate 4-semialdehyde => (2S,4S)-4-Hydroxy-2,3,4,5-tetrahydrodipicolinate. L-Aspartate 4-semialdehyde + Pyruvate <=> (2S,4S)-4-Hydroxy-2,3,4,5-tetrahydrodipicolinate + H2O (R10147, EC 4.3.3.7). Catalysed by 4-hydroxy-tetrahydrodipicolinate synthase: dapA (CP31_06780), CP31_08550, CP31_10865.
(2S,4S)-4-Hydroxy-2,3,4,5-tetrahydrodipicolinate => 2,3,4,5-Tetrahydrodipicolinate. 2,3,4,5-Tetrahydrodipicolinate + NAD+ + H2O <=> (2S,4S)-4-Hydroxy-2,3,4,5-tetrahydrodipicolinate + NADH + H+ (R04198, EC 1.17.1.8). Catalysed by 4-hydroxy-tetrahydrodipicolinate reductase: CP31_06790.
(2S,4S)-4-Hydroxy-2,3,4,5-tetrahydrodipicolinate => 2,3,4,5-Tetrahydrodipicolinate. 2,3,4,5-Tetrahydrodipicolinate + NADP+ + H2O <=> (2S,4S)-4-Hydroxy-2,3,4,5-tetrahydrodipicolinate + NADPH + H+ (R04199, EC 1.17.1.8). Catalysed by 4-hydroxy-tetrahydrodipicolinate reductase: CP31_06790.

Other genes on the map
CP31_01190: aspartate-semialdehyde dehydrogenase [K00133; EC 1.2.1.11]
